One subsystem of AGORA2 Pseudomonas mendocina DLHK, a genome-scale metabolic model of Pseudomonas mendocina DLHK, version 2.01: 6 reactions and 15 genes.
Reactions are grouped by the subsystem they have in other AGORA2 strains.

reaction | equation | compartment | EC | gene rule | PMID
5 carboxymethyl 2 hydroxymuconate delta isomerase | 5-Carboxymethyl-2-hydroxymuconate <=> 5-Carboxy-2-oxohept-3-enedioate | cytoplasm | 5.3.3.10 | A471_RS15900 | -
Methylamine:(acceptor) oxidoreductase (deaminating) | Oxidized ferredoxin + H2O + methylammonium => formaldehyde + Reduced ferredoxin + Ammonium | cytoplasm | - | - | -
prephenate dehydrogenase | NAD+ + Prephenate => 3-(4-hydroxyphenyl)pyruvate + CO2 + NADH | cytoplasm | 1.3.1.12 | A471_RS10080 | -
4-Hydroxyphenylpyruvate:Oxygen Oxidoreductase | 3-(4-hydroxyphenyl)pyruvate + O2 => CO2 + homogentisate | cytoplasm | 1.13.11.27 | A471_RS14105 | -
Tyrosine Transaminase | 2-Oxoglutarate + L-tyrosine <=> 3-(4-hydroxyphenyl)pyruvate + L-glutamate | cytoplasm | 2.6.1.1, 2.6.1.5, 2.6.1.57, 2.6.1.9 | A471_RS11475 or A471_RS22320 or A471_RS06170 or A471_RS05570 or A471_RS01550 or A471_RS06615 or A471_RS14955 or A471_RS22520 or A471_RS10530 or A471_RS10180 or (A471_RS10075 and A471_RS08475) | -
PrephenateNADP+ oxidoreductase(decarboxylating) | NADP+ + Prephenate => 3-(4-hydroxyphenyl)pyruvate + CO2 + NADPH | cytoplasm | 1.3.1.13 | A471_RS10080 | -

Subsystem: Tyrosine metabolism